Porphyrin and chlorophyll metabolism in Staphylococcus aureus subsp. aureus N315
Subsystem of Staphylococcus aureus subsp. aureus N315_GCF_000009645.1.seed (wupeng1998/PEAR), a genome-scale metabolic model of Staphylococcus aureus subsp. aureus N315. It holds 22 reactions and 13 genes.
The model file names no subsystems; reactions are grouped by the subsystem or pathway that their identifiers have in BiGG, VMH, KEGG or MetaCyc, so a group may be only a fragment of its pathway.

- 4 H+ + UroporphyrinogenI -> 4 CO2 + CoproporphyrinogenI in the cytosol. Uroporphyrinogen I carboxy-lyase (EC 4.1.1.37), encoded by WP_000233526.1.
- 2 5-Aminolevulinate -> 2 H2O + H+ + Porphobilinogen in the cytosol. 5-aminolevulinate hydro-lyase (adding 5-aminolevulinate and cyclizing; porphobilinogen-forming) (EC 4.2.1.24), encoded by WP_000667126.1.
- H2O + 4 Porphobilinogen -> 4 NH3 + Hydroxymethylbilane in the cytosol. porphobilinogen:(4-[2-carboxyethyl]-3-[carboxymethyl]pyrrol-2-yl)methyltransferase (hydrolysing) (EC 2.5.1.61, 4.3.1.8), encoded by WP_001230232.1.
- Hydroxymethylbilane <-> H2O + UroporphyrinogenIII in the cytosol. Hydroxymethylbilane hydro-lyase(cyclizing) (EC 4.2.1.75), encoded by WP_000805951.1.
- 4 H+ + UroporphyrinogenIII -> 4 CO2 + CoproporphyrinogenIII in the cytosol. Uroporphyrinogen-III carboxy-lyase (EC 4.1.1.37), encoded by WP_000233526.1.
- O2 + 2 H+ + CoproporphyrinogenIII -> 2 H2O + 2 CO2 + ProtoporphyrinogenIX in the cytosol. Coproporphyrinogen:oxygen oxidoreductase(decarboxylating) (EC 1.3.3.3), no gene assigned.
- 3 O2 + 2 ProtoporphyrinogenIX -> 6 H2O + 2 Protoporphyrin in the cytosol. Protoporphyrinogen-IX:oxygen oxidoreductase (EC 1.3.3.4), encoded by WP_000167542.1.
- Protoporphyrin + Fe2+ <-> Heme + 2 H+ in the cytosol. protoheme ferro-lyase (protoporphyrin-forming) (EC 4.99.1.1), encoded by WP_000186223.1.
- H2O + Heme + Farnesyldiphosphate -> PPi + H+ + hemeO in the cytosol. protoheme IX farnesyltransferase (EC 2.5.1.-), encoded by WP_000031401.1.
- 3 O2 + ProtoporphyrinogenIX <-> 3 H2O2 + Protoporphyrin in the cytosol. protoporphyrinogen oxidase (EC 1.3.3.4), encoded by WP_000167542.1.
- NAD + Precorrin 2 <-> NADH + 2 H+ + Sirohydrochlorin in the cytosol. S-Adenosyl-L-methionine:uroporphyrin-III C-methyltransferase (EC 1.3.1.76), encoded by WP_001057052.1.
- 2 H+ + Siroheme <-> Sirohydrochlorin + Fe2+ in the cytosol. S-Adenosyl-L-methionine:uroporphyrin-III C-methyltransferase (EC 4.99.1.4), encoded by WP_001014063.1.
- 5-Aminolevulinate <-> L-Glutamate1-semialdehyde in the cytosol. (S)-4-Amino-5-oxopentanoate 4,5-aminomutase (EC 5.4.3.8), encoded by WP_001270865.1 or WP_001011595.1.
- NADPH + H+ + L-Glutamyl-tRNA-Glu <-> NADP + L-Glutamate1-semialdehyde + tRNA-Glu in the cytosol. L-glutamate-semialdehyde: NADP+ oxidoreductase(L-glutamyl-tRNA(Glu)-forming) (EC 1.2.1.70), encoded by WP_000545451.1.
- ATP + L-Glutamate + tRNA-Glu -> PPi + AMP + H+ + L-Glutamyl-tRNA-Glu in the cytosol. L-Glutamate:tRNA(Glu) ligase (AMP-forming) (EC 6.1.1.17, 6.1.1.24), encoded by WP_001283792.1 or WP_001283792.1.
- ATP + H+ + Cobinamide -> Triphosphate + Adenosyl cobinamide in the cytosol. ATP:cobinamide Cobeta-adenosyltransferase (EC 2.5.1.17), no gene assigned.
- Adenosyl cobinamide + ATP -> Adenosyl cobinamide phosphate + ADP + H+ in the cytosol. Adenosyl cobinamide kinase (EC 2.7.1.156), no gene assigned.
- GTP + Adenosyl cobinamide phosphate -> Adenosylcobinamide-GDP + PPi + H+ in the cytosol. Adenosyl cobinamide phosphate guanyltransferase (EC 2.7.7.62), no gene assigned.
- alpha-Ribazole + Adenosylcobinamide-GDP -> H+ + GMP + Calomide in the cytosol. Adenosylcobalamin 5'-phosphate synthase (EC 2.7.8.26), no gene assigned.
- Nicotinate ribonucleotide + Dimethylbenzimidazole -> H+ + Niacin + alpha-Ribazole 5'-phosphate in the cytosol. Nicotinate-nucleotide:dimethylbenzimidazole phospho-D-ribosyltransferase (EC 2.4.2.21), no gene assigned.
- alpha-Ribazole 5'-phosphate + H2O -> alpha-Ribazole + Phosphate in the cytosol. alpha-ribazole 5-phosphate phosphatase (EC 3.1.3.73), no gene assigned.
- NAD + 7(1)-Hydroxychlorophyll a -> NADH + H+ + Chlorophyll b in the cytosol. 7(1)-hydroxychlorophyll-a:NAD+ oxidoreductase (EC 1.1.1.294), no gene assigned.

Genes: WP_000233526.1, WP_001230232.1, WP_000805951.1, WP_001283792.1, WP_000031401.1, WP_000667126.1, WP_001057052.1, WP_001270865.1, WP_001011595.1, WP_000167542.1, WP_001014063.1, WP_000545451.1, WP_000186223.1